One subsystem of Alcanivorax-pacificus (paromita98/RECONSTRUCTION-OF-GENOME-SCALE-METABOLIC-MODEL), a genome-scale metabolic model of Isoalcanivorax pacificus: 7 reactions.

- PRPP + Adenine => PPi + H+ + AMP in the cytosol. AMP:diphosphate phospho-D-ribosyltransferase (EC 2.4.2.8), no gene assigned. KEGG R00190; MetaNetX MNXR95482.
- PRPP + HYXN => PPi + H+ + IMP in the cytosol. IMP:diphosphate phospho-D-ribosyltransferase (EC 2.4.2.8), no gene assigned. KEGG R01132; MetaNetX MNXR100752.
- PRPP + Guanine => PPi + H+ + GMP in the cytosol. GMP:diphosphate 5-phospho-alpha-D-ribosyltransferase (EC 2.4.2.8), no gene assigned. KEGG R01229; MetaNetX MNXR100409.
- PRPP + XAN => PPi + H+ + XMP in the cytosol. XMP:pyrophosphate phosphoribosyltransferase (EC 2.4.2.8), no gene assigned. KEGG R02142; MetaNetX MNXR105243.
- PRPP + Mercaptopurine <=> PPi + 6-Thioinosine 5'-monophosphate in the cytosol. 6-thioinosine 5'-monophosphate:diphosphate phospho-D-ribosyltransferase (EC 2.4.2.8), no gene assigned. KEGG R08237; MetaNetX MNXR95099.
- PRPP + 6-Methylmercaptopurine => PPi + 6-Methylthioinosine-5'-monophosphate in the cytosol. 6-methylthiopurine 5'-monophosphate ribonucleotide:diphosphate phospho-D-ribosyltransferase (EC 2.4.2.8), no gene assigned. KEGG R08238; MetaNetX MNXR111796.
- PRPP + Thioguanine <=> PPi + 6-Thioguanosine monophosphate in the cytosol. 6-thioguanosine monophosphate:diphosphate phospho-D-ribosyltransferase (EC 2.4.2.8), no gene assigned. KEGG R08245; MetaNetX MNXR104799.

Subsystem: adenine salvage